A KEGG organism pathway
Organism: Synechococcus sp. LA31 (Prokaryotes > Bacteria > Cyanobacteriota > Synechococcus)
Derived from the reference map by orthology, which does not show that the pathway is active here.
Only part of this genome's gene assignments is listed here.

Genes:
- mraY (KJJ24_12010): (GenBank) phospho-N-acetylmuramoyl-pentapeptide-transferase [K01000; EC 2.7.8.13]
- alr (KJJ24_09225): (GenBank) alanine racemase [K01775; EC 5.1.1.1]
- KJJ24_08005: D-alanine--D-alanine ligase [K01921; EC 6.3.2.4]
- murF (KJJ24_03395): (GenBank) UDP-N-acetylmuramoyl-tripeptide--D-alanyl-D-alanine ligase [K01929; EC 6.3.2.10]
- KJJ24_12910: UDP-N-acetylglucosamine--N-acetylmuramyl-(pentapeptide) pyrophosphoryl-undecaprenol N-acetylglucosamine transferase [K02563; EC 2.4.1.227]
- KJJ24_03860: M15 family metallopeptidase [K07260; EC 3.4.17.14]
- KJJ24_03835: D-alanyl-D-alanine dipeptidase [K08641; EC 3.4.13.22]

This pathway is Vancomycin resistance - Synechococcus sp. LA31.
KEGG pathway synl01502
Class: Human Diseases > Drug resistance: antimicrobial

Vancomycin (VCM) is a glycopeptide antibiotic agent that inhibits the synthesis of peptidolgycan in the production of bacterial cell walls. It is active in most Gram-positive bacteria and acts by binding to the D-Ala-D-Ala C-terminus of pentapeptide, thus blocking the addition of subunits to the peptidoglycan backbone. The resistance to VCM was first described among enterococci in the late 1980s in Europe. Subsequently, vancomycin-resistant enteococci (VRE) have been observed in many countries. The genes encoding resistance are carried on plasmids that can tranfer themselves from cell to cell and on tranponsons that can jump from plamids to the chromosome. Up to now, at least six resistance operon types are characterized, namely VanA, VanB, VanC, VanD, VanE and VanG. The VanA and VanB operons are detected on plasmids or in the chromosome, whereas the rest are found in the chromosome. In addition, Streptomyces, which is non-pathogenic, non-glycopeptide-producing actinomycete, also shows high-level resistance to VCM. In Streptomyces, novel genes (vanK and vanJ) are characterized with no counterparts found in the resistance clusters of pathogenic bacteria. The expression of vancomycin resistance pathway is induced by the VanS-VanR two component system, and D-Ala-D-Lac or D-Ala-D-Ser dipsipeptides are formed in place of D-Ala-D-Ala dipeptide. Thus, VCM cannot bind to pentadepsipeptide[D-Lac] or pentadepsipeptide[D-Ser]. The D-Ala-D-Lac variation shows high levels of resistance to VCM, especially in VanA type, wheras the D-Ala-D-Ser variation shows low levels of resistance. The modified pepidoglycan can interact with cross-linking enzymes (PBPs), thus cell wall is successfully formed.
